Lysosome - Azospirillum sp. TSH58
KEGG pathway azt04142
Organism: Azospirillum sp. TSH58 (Prokaryotes > Bacteria > Alphaproteobacteria > Azospirillum)
Genes are placed on KEGG's reference pathway by orthology. The organism may not use every step.
Only part of this genome's gene assignments is listed here.
Class: Cellular Processes > Transport and catabolism

Lysosomes are membrane-delimited organelles in animal cells serving as the cell's main digestive compartment to which all sorts of macromolecules are delivered for degradation. They contain more than 40 hydrolases in an acidic environment (pH of about 5). After synthesis in the ER, lysosomal enzymes are decorated with mannose-6-phosphate residues, which are recognized by mannose-6-phosphate receptors in the trans-Golgi network. They are packaged into clathrin-coated vesicles and are transported to late endosomes. Substances for digestion are acquired by the lysosomes via a series of processes including endocytosis, phagocytosis, and autophagy.

## Genes
* TSH58p_00940: beta-mannosidase [K01192; EC 3.2.1.25]
* TSH58p_32285: glycoside hydrolase family 2 [K01195; EC 3.2.1.31]
